Chlorocyclohexane and chlorobenzene degradation in Pantoea sp. (strain At-9b)
Subsystem of Path2Models BMID000000141128, a genome-scale metabolic model of Pantoea sp. (strain At-9b). It holds 8 reactions and 8 genes.
The model assigns no subsystems; reactions are grouped by the KEGG pathway of their KEGG reaction, so a group may be only a fragment of its pathway. Arrows are two-way because the pipeline did not curate directions.

1. 4-carboxymethylenebut-2-en-4-olide lactonohydrolase, EC 3.1.1.45
   H2O + trans-dienelactone <-> H(+) + maleylacetate  (intracellular)
   Genes: Pat9b_0178 or Pat9b_3273 or MetaCyc_GI0L_4267_MONOMER or MetaCyc_GI0L_184_MONOMER or MetaCyc_GI0L_3356_MONOMER

2. 4-Carboxymethylenebut-2-en-4-olide lactonohydrolase, EC 3.1.1.45
   H2O + 4-carboxylatomethylenebut-2-en-4-olide <-> H(+) + maleylacetate  (intracellular)
   Genes: Pat9b_0178 or Pat9b_3273 or MetaCyc_GI0L_4267_MONOMER or MetaCyc_GI0L_184_MONOMER or MetaCyc_GI0L_3356_MONOMER

3. Chloroacetic acid halidohydrolase, EC 3.8.1.10, 3.8.1.2, 3.8.1.3, 3.8.1.9
   H(+) + glycolate + Cl(-) <-> chloroacetate + H2O  (intracellular)
   Genes: Pat9b_2486 or MetaCyc_GI0L_2545_MONOMER

4. 4-carboxymethylenebut-2-en-4-olide lactonohydrolase, EC 3.1.1.45
   H2O + 2,5-dichloro-trans-dienelactone <-> H(+) + 2,5-dichloro-4-oxohex-2-enedioate(2-)  (intracellular)
   Genes: Pat9b_0178 or Pat9b_3273

5. R05511, EC 3.1.1.45
   H2O + cis-2-chloro-4-carboxylatomethylenebut-2-en-1,4-olide <-> H(+) + 2-chloromaleylacetate  (intracellular)
   Genes: Pat9b_0178 or Pat9b_3273

6. R05406, EC 1.13.11.2
   H(+) + 5-Chloro-2-hydroxymuconic semialdehyde <-> 4-chlorocatechol + dioxygen  (intracellular)
   Genes: Pat9b_4565

7. Protoanemonin lactonohydrolase, EC 3.1.1.45
   H2O + protoanemonin <-> H(+) + cis-Acetylacrylate  (intracellular)
   Genes: Pat9b_0178 or Pat9b_3273

8. 2,3,5-trichlorodienelactone lactonohydrolase, EC 3.1.1.45
   H2O + 2,3,5-Trichlorodienelactone <-> H(+) + 2,3,5-trichloromaleylacetic acid  (intracellular)
   Genes: Pat9b_0178 or Pat9b_3273